Glycerophospholipid metabolism in Bacillus cereus SJ1 (part 2 of 2)
Subsystem of AGORA2 Bacillus cereus SJ1, a genome-scale metabolic model of Bacillus cereus SJ1, version 2.01. It holds 192 reactions and 35 genes.

98. anteisoheptadecanoyl-UDP-glucosyltransferase (diglucosyl) (AIHDUPDG)
   Monoglucosyl-1,2 dianteisoheptadecanoylglycerol + UDPglucose <-> Diglucosyl-1,2 dianteisoheptadecanoylglycerol + proton + UDP  (cytosol)
   Genes: BCSJ1_RS19370

99. anteisoheptadecanoyl-Diacylglycerol kinase (IAHDGK), EC 2.7.1.107
   1,2-Dianteisoheptadecanoyl-sn-glycerol + ATP -> ADP + proton + 1,2-dianteisoheptadecanoyl-sn-glycerol 3-phosphate (14-methyl-hexadecanoyl, anteiso-C17)  (cytosol)
   Genes: BCSJ1_RS05010

100. isotetradecanoyl-glycerol-3-phosphate O-acyltransferase (G3PATI14), EC 2.3.1.15
   Glycerol 3-phosphate + proton + fa1coa,Iso-C14:0 CoA Isotetradecanoyl-CoA -> 1-isotetradecanoyl-sn-glycerol 3-phosphate (12-methyl-tridecanoyl, iso-C14) + Coenzyme A  (cytosol)
   Genes: BCSJ1_RS25930 and BCSJ1_RS23320

101. isotetradecanoyl-1-acylglycerol-3-phosphate O-acyltransferase (ACOAAGPATI14), EC 2.3.1.51
   1-isotetradecanoyl-sn-glycerol 3-phosphate (12-methyl-tridecanoyl, iso-C14) + fa1coa,Iso-C14:0 CoA Isotetradecanoyl-CoA -> Coenzyme A + proton + 1,2-diisotetradecanoyl-sn-glycerol 3-phosphate (12-methyl-tridecanoyl, iso-C14)  (cytosol)
   Genes: BCSJ1_RS19540 or BCSJ1_RS18085

102. isotetradecanoyl-phosphatidate cytidylyltransferase (DASYNI14), EC 2.7.7.41
   CTP + proton + 1,2-diisotetradecanoyl-sn-glycerol 3-phosphate (12-methyl-tridecanoyl, iso-C14) -> CDP-1,2-diisotetradecanoylglycerol (12-methyl-tridecanoyl, iso-C14) + Diphosphate  (cytosol)
   Genes: BCSJ1_RS24310 or BCSJ1_RS23475

103. isotetradecanoyl-CDPdiacylglycerolsn-glycerol-3-phosphate 3-phosphatidyltransferase (PGSAI14), EC 2.7.8.5
   CDP-1,2-diisotetradecanoylglycerol (12-methyl-tridecanoyl, iso-C14) + Glycerol 3-phosphate -> CMP + proton + Phosphatidylglycerophosphate (12-methyltridecanoyl, iso-C14)  (cytosol)
   Genes: BCSJ1_RS23690

104. isotetradecanoyl-Phosphatidylglycerophosphate phosphohydrolase (PGPPI14), EC 3.1.3.27
   Water + Phosphatidylglycerophosphate (12-methyltridecanoyl, iso-C14) -> Phosphatidylglycerol (12-methyltridecanoyl, iso-C14) + hydrogenphosphate  (cytosol)
   Genes: BCSJ1_RS11015 or BCSJ1_RS20110 or BCSJ1_RS16015

105. isotetradecanoyl-CDPdiacylglycerol-serine O-phosphatidyltransferase (PSSAI14), EC 2.7.8.8
   CDP-1,2-diisotetradecanoylglycerol (12-methyl-tridecanoyl, iso-C14) + L-serine -> CMP + proton + Phosphatidylserine (12-methyl-tridecanoyl, iso-C14)  (cytosol)
   Genes: BCSJ1_RS12665 or BCSJ1_RS13720

106. isotetradecanoyl-phosphatidylserine decarboxylase (PSDI14), EC 4.1.1.65
   proton + Phosphatidylserine (12-methyl-tridecanoyl, iso-C14) -> Carbon dioxide + Phosphatidylethanolamine (12-methyl-tridecanoyl, iso-C14)  (cytosol)
   Genes: BCSJ1_RS15045

107. isopentadecanoyl-glycerol-3-phosphate O-acyltransferase (G3PATI15), EC 2.3.1.15
   Glycerol 3-phosphate + proton + fa3coa,Iso-C15:0 CoA Isopentadecanoyl-CoA -> 1-isopentadecanoyl-sn-glycerol 3-phosphate (13-methyl-tetradecanoyl, iso-C15) + Coenzyme A  (cytosol)
   Genes: BCSJ1_RS23320 and BCSJ1_RS25930

108. isopentadecanoyl-1-acylglycerol-3-phosphate O-acyltransferase (ACOAAGPATI15), EC 2.3.1.51
   1-isopentadecanoyl-sn-glycerol 3-phosphate (13-methyl-tetradecanoyl, iso-C15) + fa3coa,Iso-C15:0 CoA Isopentadecanoyl-CoA -> Coenzyme A + proton + 1,2-diisopentadecanoyl-sn-glycerol 3-phosphate (13-methyl-tetradecanoyl, iso-C15)  (cytosol)
   Genes: BCSJ1_RS18085 or BCSJ1_RS19540

109. isopentadecanoyl-phosphatidate cytidylyltransferase (DASYNI15), EC 2.7.7.41
   CTP + proton + 1,2-diisopentadecanoyl-sn-glycerol 3-phosphate (13-methyl-tetradecanoyl, iso-C15) -> CDP-1,2-diisopentadecanoylglycerol (13-methyl-tetradecanoyl, iso-C15) + Diphosphate  (cytosol)
   Genes: BCSJ1_RS23475 or BCSJ1_RS24310

110. isopentadecanoyl-CDPdiacylglycerolsn-glycerol-3-phosphate 3-phosphatidyltransferase (PGSAI15), EC 2.7.8.5
   CDP-1,2-diisopentadecanoylglycerol (13-methyl-tetradecanoyl, iso-C15) + Glycerol 3-phosphate -> CMP + proton + Phosphatidylglycerophosphate (13-methyltetradecanoyl, iso-C15)  (cytosol)
   Genes: BCSJ1_RS23690

111. isopentadecanoyl-Phosphatidylglycerophosphate phosphohydrolase (PGPPI15), EC 3.1.3.27
   Water + Phosphatidylglycerophosphate (13-methyltetradecanoyl, iso-C15) -> Phosphatidylglycerol (13-methyltetradecanoyl, iso-C15) + hydrogenphosphate  (cytosol)
   Genes: BCSJ1_RS16015 or BCSJ1_RS20110 or BCSJ1_RS11015

112. isopentadecanoyl-CDPdiacylglycerol-serine O-phosphatidyltransferase (PSSAI15), EC 2.7.8.8
   CDP-1,2-diisopentadecanoylglycerol (13-methyl-tetradecanoyl, iso-C15) + L-serine -> CMP + proton + Phosphatidylserine (13-methyl-tetradecanoyl, iso-C15)  (cytosol)
   Genes: BCSJ1_RS12665 or BCSJ1_RS13720

113. isopentadecanoyl-phosphatidylserine decarboxylase (PSDI15), EC 4.1.1.65
   proton + Phosphatidylserine (13-methyl-tetradecanoyl, iso-C15) -> Carbon dioxide + Phosphatidylethanolamine (13-methyl-tetradecanoyl, iso-C15)  (cytosol)
   Genes: BCSJ1_RS15045

114. isohexadecanoyl-glycerol-3-phosphate O-acyltransferase (G3PATI16), EC 2.3.1.15
   Glycerol 3-phosphate + proton + fa6coa,Iso-C16:0 CoA Isohexadecanoyl-CoA -> 1-isohexadecanoyl-sn-glycerol 3-phosphate (14-methyl-pentadecanoyl, iso-C16) + Coenzyme A  (cytosol)
   Genes: BCSJ1_RS23320 and BCSJ1_RS25930

115. isohexadecanoyl-1-acylglycerol-3-phosphate O-acyltransferase (ACOAAGPATI16), EC 2.3.1.51
   1-isohexadecanoyl-sn-glycerol 3-phosphate (14-methyl-pentadecanoyl, iso-C16) + fa6coa,Iso-C16:0 CoA Isohexadecanoyl-CoA -> Coenzyme A + proton + 1,2-diisohexadecanoyl-sn-glycerol 3-phosphate (14-methyl-pentadecanoyl, iso-C16)  (cytosol)
   Genes: BCSJ1_RS19540 or BCSJ1_RS18085

116. isohexadecanoyl-phosphatidate cytidylyltransferase (DASYNI16), EC 2.7.7.41
   CTP + proton + 1,2-diisohexadecanoyl-sn-glycerol 3-phosphate (14-methyl-pentadecanoyl, iso-C16) -> CDP-1,2-diisohexadecanoylglycerol (14-methyl-pentadecanoyl, iso-C16) + Diphosphate  (cytosol)
   Genes: BCSJ1_RS23475 or BCSJ1_RS24310

117. isohexadecanoyl-CDPdiacylglycerolsn-glycerol-3-phosphate 3-phosphatidyltransferase (PGSAI16), EC 2.7.8.5
   CDP-1,2-diisohexadecanoylglycerol (14-methyl-pentadecanoyl, iso-C16) + Glycerol 3-phosphate -> CMP + proton + Phosphatidylglycerophosphate (14-methylpentadecanoyl, iso-C16)  (cytosol)
   Genes: BCSJ1_RS23690

118. isohexadecanoyl-Phosphatidylglycerophosphate phosphohydrolase (PGPPI16), EC 3.1.3.27
   Water + Phosphatidylglycerophosphate (14-methylpentadecanoyl, iso-C16) -> Phosphatidylglycerol (14-methylpentadecanoyl, iso-C16) + hydrogenphosphate  (cytosol)
   Genes: BCSJ1_RS11015 or BCSJ1_RS20110 or BCSJ1_RS16015

119. isohexadecanoyl-CDPdiacylglycerol-serine O-phosphatidyltransferase (PSSAI16), EC 2.7.8.8
   CDP-1,2-diisohexadecanoylglycerol (14-methyl-pentadecanoyl, iso-C16) + L-serine -> CMP + proton + Phosphatidylserine (14-methyl-pentadecanoyl, iso-C16)  (cytosol)
   Genes: BCSJ1_RS13720 or BCSJ1_RS12665

120. isohexadecanoyl-phosphatidylserine decarboxylase (PSDI16), EC 4.1.1.65
   proton + Phosphatidylserine (14-methyl-pentadecanoyl, iso-C16) -> Carbon dioxide + Phosphatidylethanolamine (14-methyl-pentadecanoyl, iso-C16)  (cytosol)
   Genes: BCSJ1_RS15045

121. isoheptadecanoyl-glycerol-3-phosphate O-acyltransferase (G3PATI17), EC 2.3.1.15
   Glycerol 3-phosphate + fa11coa, Iso-C17:0 CoA Isoheptadecanoyl-CoA -> 1-isoheptadecanoyl-sn-glycerol 3-phosphate (15-methyl-hexadecanoyl, iso-C17) + Coenzyme A  (cytosol)
   Genes: BCSJ1_RS25930 and BCSJ1_RS23320

122. isoheptadecanoyl-1-acylglycerol-3-phosphate O-acyltransferase (ACOAAGPATI17), EC 2.3.1.51
   1-isoheptadecanoyl-sn-glycerol 3-phosphate (15-methyl-hexadecanoyl, iso-C17) + fa11coa, Iso-C17:0 CoA Isoheptadecanoyl-CoA -> Coenzyme A + 1,2-diisoheptadecanoyl-sn-glycerol 3-phosphate (15-methyl-hexadecanoyl, iso-C17)  (cytosol)
   Genes: BCSJ1_RS18085 or BCSJ1_RS19540

123. isoheptadecanoyl-phosphatidate cytidylyltransferase (DASYNI17), EC 2.7.7.41
   CTP + proton + 1,2-diisoheptadecanoyl-sn-glycerol 3-phosphate (15-methyl-hexadecanoyl, iso-C17) -> CDP-1,2-diisoheptadecanoylglycerol (15-methyl-hexadecanoyl, iso-C17) + Diphosphate  (cytosol)
   Genes: BCSJ1_RS24310 or BCSJ1_RS23475

124. isoheptadecanoyl-CDPdiacylglycerolsn-glycerol-3-phosphate 3-phosphatidyltransferase (PGSAI17), EC 2.7.8.5
   CDP-1,2-diisoheptadecanoylglycerol (15-methyl-hexadecanoyl, iso-C17) + Glycerol 3-phosphate -> CMP + proton + Phosphatidylglycerophosphate (15-methyl-hexadecanoyl, iso-C17)  (cytosol)
   Genes: BCSJ1_RS23690

125. isoheptadecanoyl-Phosphatidylglycerophosphate phosphohydrolase (PGPPI17), EC 3.1.3.27
   Water + Phosphatidylglycerophosphate (15-methyl-hexadecanoyl, iso-C17) -> Phosphatidylglycerol (15-methyl-hexadecanoyl, iso-C17) + hydrogenphosphate  (cytosol)
   Genes: BCSJ1_RS20110 or BCSJ1_RS16015 or BCSJ1_RS11015

126. isoheptadecanoyl-CDPdiacylglycerol-serine O-phosphatidyltransferase (PSSAI17), EC 2.7.8.8
   CDP-1,2-diisoheptadecanoylglycerol (15-methyl-hexadecanoyl, iso-C17) + L-serine -> CMP + proton + Phosphatidylserine (15-methyl-hexadecanoyl, iso-C17)  (cytosol)
   Genes: BCSJ1_RS12665 or BCSJ1_RS13720

127. isoheptadecanoyl-phosphatidylserine decarboxylase (PSDI17), EC 4.1.1.65
   proton + Phosphatidylserine (15-methyl-hexadecanoyl, iso-C17) -> Carbon dioxide + Phosphatidylethanolamine (15-methyl-hexadecanoyl, iso-C17)  (cytosol)
   Genes: BCSJ1_RS15045

128. isoheptadecanoyl-phosphatidic acid phosphatase (PAI17P), EC 3.1.3.4
   Water + 1,2-diisoheptadecanoyl-sn-glycerol 3-phosphate (15-methyl-hexadecanoyl, iso-C17) -> 1,2-Diisoheptadecanoyl-sn-glycerol + hydrogenphosphate  (cytosol)

129. isoheptadecanoyl-Diacylglycerol kinase (IHDGK), EC 2.7.1.107
   1,2-Diisoheptadecanoyl-sn-glycerol + ATP -> ADP + proton + 1,2-diisoheptadecanoyl-sn-glycerol 3-phosphate (15-methyl-hexadecanoyl, iso-C17)  (cytosol)
   Genes: BCSJ1_RS05010

130. glycerol-3-phosphate cytidylyltransferase (G3PCT), EC 2.7.7.39
   CTP + Glycerol 3-phosphate + proton -> CDPglycerol + Diphosphate  (cytosol)

131. Glycerol-3-Phosphate Dehydrogenase (NAD) (G3PD1), EC 1.1.1.94
   Glycerol 3-phosphate + Nicotinamide adenine dinucleotide <-> Dihydroxyacetone phosphate + proton + Nicotinamide adenine dinucleotide - reduced  (cytosol)
   Genes: BCSJ1_RS00990

132. Alkaline Phosphatase (ALKP), EC 3.1.3.1
   Dihydroxyacetone phosphate + Water -> glycerone + hydrogenphosphate  (cytosol)
   Genes: BCSJ1_RS17100 or BCSJ1_RS13400

133. dihydroxyacetone kinase (DHAK), EC 2.7.1.29
   ATP + glycerone -> ADP + Dihydroxyacetone phosphate + proton  (cytosol)
   Genes: BCSJ1_RS12605

134. glycerol-3-phosphate dehydrogenase (NADP) (G3PD2), EC 1.1.1.94
   Glycerol 3-phosphate + Nicotinamide adenine dinucleotide phosphate -> Dihydroxyacetone phosphate + proton + Nicotinamide adenine dinucleotide phosphate - reduced  (cytosol)
   Genes: BCSJ1_RS00990

135. glycerol-3-phosphate dehydrogenase (ubiquinone-8) (G3PD5), EC 1.1.99.5
   Glycerol 3-phosphate + Ubiquinone-8 -> Dihydroxyacetone phosphate + Ubiquinol-8  (cytosol)
   Genes: BCSJ1_RS12280

136. glycerol-3-phosphate dehydrogenase (menaquinone-8) (G3PD6), EC 1.1.99.5
   Glycerol 3-phosphate + Menaquinone 8 -> Dihydroxyacetone phosphate + Menaquinol 8  (cytosol)
   Genes: BCSJ1_RS12280

137. glycerol-3-phosphate dehydrogenase (demethylmenaquinone-8) (G3PD7), EC 1.1.99.5
   2-Demethylmenaquinone 8 + Glycerol 3-phosphate -> 2-Demethylmenaquinol 8 + Dihydroxyacetone phosphate  (cytosol)
   Genes: BCSJ1_RS12280

138. glycerol 3 phosphate dehydrogenase FAD irreversible (G3PD8i)
   Flavin adenine dinucleotide oxidized + Glycerol 3-phosphate -> Dihydroxyacetone phosphate + Flavin adenine dinucleotide reduced  (cytosol)
   Genes: BCSJ1_RS12280

139. Phosphatidylserine syntase (n-C14:0) (PSSA140), EC 2.7.8.8
   CDP-1,2-ditetradecanoylglycerol + L-serine -> CMP + proton + phosphatidylserine (ditetradecanoyl, n-C14:0)  (cytosol)
   Genes: BCSJ1_RS13720 or BCSJ1_RS12665

140. Phosphatidylserine decarboxylase (n-C14:0) (PSD140), EC 4.1.1.65
   proton + phosphatidylserine (ditetradecanoyl, n-C14:0) -> Carbon dioxide + phosphatidylethanolamine (ditetradecanoyl, n-C14:0)  (cytosol)
   Genes: BCSJ1_RS15045

141. anteisopentadecanoyl-UDP-glucosyltransferase (monoglucosyl) (AIPDUDPMG)
   1,2-Dianteisopentadecanoyl-sn-glycerol + UDPglucose <-> proton + Monoglucosyl-1,2 dianteisopentadecanoylglycerol + UDP  (cytosol)
   Genes: BCSJ1_RS19370

142. anteisopentadecanoyl-UDP-glucosyltransferase (diglucosyl) (AIPDUDPG)
   Monoglucosyl-1,2 dianteisopentadecanoylglycerol + UDPglucose <-> Diglucosyl-1,2 dianteisopentadecanoylglycerol + proton + UDP  (cytosol)
   Genes: BCSJ1_RS19370

143. apolipoprotein N acyl transferase (APAT), EC 2.3.1.-
   Acetyl-CoA + Water + 2,3,4,5-Tetrahydrodipicolinate <-> N Acetyl L 2 amino 6 oxopimelate + Coenzyme A  (cytosol)
   Genes: 699184.4.3178.peg

144. 6-carboxyhexanoate-CoA ligase (CHCOAL), EC 6.2.1.14
   ATP + Coenzyme A + Pimelate -> AMP + Pimeloyl-CoA + Diphosphate  (cytosol)

145. diacylglycerol kinase (n-C12:0) (DAGK120), EC 2.7.1.107
   1,2-Diacyl-sn-glycerol (didodecanoyl, n-C12:0) + ATP -> ADP + proton + 1,2-didodecanoyl-sn-glycerol 3-phosphate  (cytosol)
   Genes: BCSJ1_RS05010

146. diacylglycerol kinase (n-C14:0) (DAGK140), EC 2.7.1.107
   1,2-Diacyl-sn-glycerol (ditetradecanoyl, n-C14:0) + ATP -> ADP + proton + 1,2-ditetradecanoyl-sn-glycerol 3-phosphate  (cytosol)
   Genes: BCSJ1_RS05010

147. diacylglycerol kinase (n-C14:1) (DAGK141), EC 2.7.1.107
   1,2-Diacyl-sn-glycerol (ditetradec-7-enoyl, n-C14:1) + ATP -> ADP + proton + 1,2-ditetradec-7-enoyl-sn-glycerol 3-phosphate  (cytosol)
   Genes: BCSJ1_RS05010

148. diacylglycerol kinase (n-C16:0) (DAGK160), EC 2.7.1.107
   1,2-Diacyl-sn-glycerol (dihexadecanoyl, n-C16:0) + ATP -> ADP + proton + 1,2-dihexadecanoyl-sn-glycerol 3-phosphate  (cytosol)
   Genes: BCSJ1_RS05010

149. diacylglycerol kinase (n-C16:1) (DAGK161), EC 2.7.1.107
   1,2-Diacyl-sn-glycerol (dihexadec-9-enoyl, n-C16:1) + ATP -> ADP + proton + 1,2-dihexadec-9-enoyl-sn-glycerol 3-phosphate  (cytosol)
   Genes: BCSJ1_RS05010

150. diacylglycerol kinase (n-C18:1) (DAGK181), EC 2.7.1.107
   1,2-Diacyl-sn-glycerol (dioctadec-11-enoyl, n-C18:1) + ATP -> ADP + proton + 1,2-dioctadec-11-enoyl-sn-glycerol 3-phosphate  (cytosol)
   Genes: BCSJ1_RS05010

151. Glycerophosphodiester Phosphodiesterase (Glycerophosphocholine) (GPDDA1), EC 3.1.4.2, 3.1.4.46
   sn-Glycero-3-phosphocholine + Water -> Choline + Glycerol 3-phosphate + proton  (cytosol)
   Genes: (BCSJ1_RS02370 or BCSJ1_RS03710 or BCSJ1_RS05435) or BCSJ1_RS01935

152. anteisopentadecanoyl-Diacylglycerol kinase (IAPDGK), EC 2.7.1.107
   1,2-Dianteisopentadecanoyl-sn-glycerol + ATP -> ADP + proton + 1,2-dianteisopentadecanoyl-sn-glycerol 3-phosphate (12-methyl-tetradecanoyl, anteiso-C15)  (cytosol)
   Genes: BCSJ1_RS05010

153. isohexadecanoyl-Diacylglycerol kinase (IHXDGK), EC 2.7.1.107
   1,2-Diisohexadecanoyl-sn-glycerol + ATP -> ADP + proton + 1,2-diisohexadecanoyl-sn-glycerol 3-phosphate (14-methyl-pentadecanoyl, iso-C16)  (cytosol)
   Genes: BCSJ1_RS05010

154. isopentadecanoyl-Diacylglycerol kinase (IPDGK), EC 2.7.1.107
   1,2-Diisopentadecanoyl-sn-glycerol + ATP -> ADP + proton + 1,2-diisopentadecanoyl-sn-glycerol 3-phosphate (13-methyl-tetradecanoyl, iso-C15)  (cytosol)
   Genes: BCSJ1_RS05010

155. isotetradecanoyl-Diacylglycerol kinase (ITDGK), EC 2.7.1.107
   1,2-Diisotetradecanoyl-sn-glycerol + ATP -> ADP + proton + 1,2-diisotetradecanoyl-sn-glycerol 3-phosphate (12-methyl-tridecanoyl, iso-C14)  (cytosol)
   Genes: BCSJ1_RS05010

156. Lysophospholipase L1 (2-acylglycerophosphoethanolamine, n-C12:0) (LPLIPAL1E120), EC 3.1.1.5
   1-Acyl-sn-glycero-3-phosphoethanolamine (n-C12:0) + Water -> laurate + sn-Glycero-3-phosphoethanolamine + proton  (cytosol)
   Genes: BCSJ1_RS21505 or BCSJ1_RS20120

157. Glycerophosphodiester phosphodiesterase (Glycerophosphoethanolamine) (GPDDA2), EC 3.1.4.46
   sn-Glycero-3-phosphoethanolamine + Water -> Ethanolamine + Glycerol 3-phosphate + proton  (cytosol)
   Genes: (BCSJ1_RS03710 or BCSJ1_RS05435 or BCSJ1_RS02370) or BCSJ1_RS01935

158. Lysophospholipase L1 (2-acylglycerophosphoethanolamine, n-C14:0) (LPLIPAL1E140), EC 3.1.1.5
   1-Acyl-sn-glycero-3-phosphoethanolamine (n-C14:0) + Water -> sn-Glycero-3-phosphoethanolamine + proton + tetradecanoate (n-C14:0)  (cytosol)
   Genes: BCSJ1_RS21505 or BCSJ1_RS20120

159. Lysophospholipase L1 (2-acylglycerophosphoethanolamine, n-C14:1) (LPLIPAL1E141), EC 3.1.1.5
   1-Acyl-sn-glycero-3-phosphoethanolamine (n-C14:1) + Water -> sn-Glycero-3-phosphoethanolamine + proton + tetradecenoate (n-C14:1)  (cytosol)
   Genes: BCSJ1_RS21505 or BCSJ1_RS20120

160. Lysophospholipase L1 (2-acylglycerophosphoethanolamine, n-C16:0) (LPLIPAL1E160), EC 3.1.1.5
   1-Acyl-sn-glycero-3-phosphoethanolamine (n-C16:0) + Water -> sn-Glycero-3-phosphoethanolamine + proton + Hexadecanoate (n-C16:0)  (cytosol)
   Genes: BCSJ1_RS20120 or BCSJ1_RS21505

161. Lysophospholipase L1 (2-acylglycerophosphoethanolamine, n-C16:1) (LPLIPAL1E161), EC 3.1.1.5
   1-Acyl-sn-glycero-3-phosphoethanolamine (n-C16:1) + Water -> sn-Glycero-3-phosphoethanolamine + proton + Hexadecenoate (n-C16:1)  (cytosol)
   Genes: BCSJ1_RS20120 or BCSJ1_RS21505

162. Lysophospholipase L1 (2-acylglycerophosphoethanolamine, n-C18:0) (LPLIPAL1E180), EC 3.1.1.5
   1-Acyl-sn-glycero-3-phosphoethanolamine (n-C18:0) + Water -> sn-Glycero-3-phosphoethanolamine + proton + octadecanoate (n-C18:0)  (cytosol)
   Genes: BCSJ1_RS20120 or BCSJ1_RS21505

163. Lysophospholipase L1 (2-acylglycerophosphoethanolamine, n-C18:1) (LPLIPAL1E181), EC 3.1.1.5
   1-Acyl-sn-glycero-3-phosphoethanolamine (n-C18:1) + Water -> sn-Glycero-3-phosphoethanolamine + proton + octadecenoate (n-C18:1)  (cytosol)
   Genes: BCSJ1_RS21505 or BCSJ1_RS20120

164. Lysophospholipase L1 (2-acylglycerophosphoglycerol, n-C12:0) (LPLIPAL1G120), EC 3.1.1.5
   1-Acyl-sn-glycero-3-phosphoglycerol (n-C12:0) + Water -> laurate + Glycerophosphoglycerol + proton  (cytosol)
   Genes: BCSJ1_RS20120 or BCSJ1_RS21505

165. Glycerophosphodiester phosphodiesterase (Glycerophosphoglycerol) (GPDDA4), EC 3.1.4.46
   Glycerophosphoglycerol + Water -> Glycerol 3-phosphate + Glycerol + proton  (cytosol)
   Genes: (BCSJ1_RS02370 or BCSJ1_RS05435 or BCSJ1_RS03710) or BCSJ1_RS01935

166. Lysophospholipase L1 (2-acylglycerophosphoglycerol, n-C14:0) (LPLIPAL1G140), EC 3.1.1.5
   1-Acyl-sn-glycero-3-phosphoglycerol (n-C14:0) + Water -> Glycerophosphoglycerol + proton + tetradecanoate (n-C14:0)  (cytosol)
   Genes: BCSJ1_RS21505 or BCSJ1_RS20120

167. Lysophospholipase L1 (2-acylglycerophosphoglycerol, n-C14:1) (LPLIPAL1G141), EC 3.1.1.5
   1-Acyl-sn-glycero-3-phosphoglycerol (n-C14:1) + Water -> Glycerophosphoglycerol + proton + tetradecenoate (n-C14:1)  (cytosol)
   Genes: BCSJ1_RS20120 or BCSJ1_RS21505

168. Lysophospholipase L1 (2-acylglycerophosphoglycerol, n-C16:0) (LPLIPAL1G160), EC 3.1.1.5
   1-Acyl-sn-glycero-3-phosphoglycerol (n-C16:0) + Water -> Glycerophosphoglycerol + proton + Hexadecanoate (n-C16:0)  (cytosol)
   Genes: BCSJ1_RS21505 or BCSJ1_RS20120

169. Lysophospholipase L1 (2-acylglycerophosphoglycerol, n-C16:1) (LPLIPAL1G161), EC 3.1.1.5
   1-Acyl-sn-glycero-3-phosphoglycerol (n-C16:1) + Water -> Glycerophosphoglycerol + proton + Hexadecenoate (n-C16:1)  (cytosol)
   Genes: BCSJ1_RS20120 or BCSJ1_RS21505

170. Lysophospholipase L1 (2-acylglycerophosphoglycerol, n-C18:0) (LPLIPAL1G180), EC 3.1.1.5
   1-Acyl-sn-glycero-3-phosphoglycerol (n-C18:0) + Water -> Glycerophosphoglycerol + proton + octadecanoate (n-C18:0)  (cytosol)
   Genes: BCSJ1_RS20120 or BCSJ1_RS21505

171. Lysophospholipase L1 (2-acylglycerophosphoglycerol, n-C18:1) (LPLIPAL1G181), EC 3.1.1.5
   1-Acyl-sn-glycero-3-phosphoglycerol (n-C18:1) + Water -> Glycerophosphoglycerol + proton + octadecenoate (n-C18:1)  (cytosol)
   Genes: BCSJ1_RS21505 or BCSJ1_RS20120

172. Lysophospholipase L2 (2-acylglycerophosphotidate, n-C12:0) (LPLIPAL2A120), EC 3.1.1.5
   2-dodecanoyl-sn-glycerol 3-phosphate + Water -> laurate + Glycerol 3-phosphate + 2 proton  (cytosol)
   Genes: BCSJ1_RS21505 or BCSJ1_RS20120

173. Lysophospholipase L2 (2-acylglycerophosphotidate, n-C14:0) (LPLIPAL2A140), EC 3.1.1.5
   2-tetradecanoyl-sn-glycerol 3-phosphate + Water -> Glycerol 3-phosphate + 2 proton + tetradecanoate (n-C14:0)  (cytosol)
   Genes: BCSJ1_RS20120 or BCSJ1_RS21505

174. Lysophospholipase L2 (2-acylglycerophosphotidate, n-C14:1) (LPLIPAL2A141), EC 3.1.1.5
   2-tetradec-7-enoyl-sn-glycerol 3-phosphate + Water -> Glycerol 3-phosphate + 2 proton + tetradecenoate (n-C14:1)  (cytosol)
   Genes: BCSJ1_RS20120 or BCSJ1_RS21505

175. Lysophospholipase L2 (2-acylglycerophosphotidate, n-C16:0) (LPLIPAL2A160), EC 3.1.1.5
   2-hexadecanoyl-sn-glycerol 3-phosphate + Water -> Glycerol 3-phosphate + 2 proton + Hexadecanoate (n-C16:0)  (cytosol)
   Genes: BCSJ1_RS20120 or BCSJ1_RS21505

176. Lysophospholipase L2 (2-acylglycerophosphotidate, n-C16:1) (LPLIPAL2A161), EC 3.1.1.5
   2-hexadec-9-enoyl-sn-glycerol 3-phosphate + Water -> Glycerol 3-phosphate + 2 proton + Hexadecenoate (n-C16:1)  (cytosol)
   Genes: BCSJ1_RS21505 or BCSJ1_RS20120

177. Lysophospholipase L2 (2-acylglycerophosphotidate, n-C18:0) (LPLIPAL2A180), EC 3.1.1.5
   2-octadecanoyl-sn-glycerol 3-phosphate + Water -> Glycerol 3-phosphate + 2 proton + octadecanoate (n-C18:0)  (cytosol)
   Genes: BCSJ1_RS20120 or BCSJ1_RS21505

178. Lysophospholipase L2 (2-acylglycerophosphotidate, n-C18:1) (LPLIPAL2A181), EC 3.1.1.5
   2-octadec-11-enoyl-sn-glycerol 3-phosphate + Water -> Glycerol 3-phosphate + 2 proton + octadecenoate (n-C18:1)  (cytosol)
   Genes: BCSJ1_RS21505 or BCSJ1_RS20120

179. Lysophospholipase L2 (2-acylglycerophosphoethanolamine, n-C12:0) (LPLIPAL2E120), EC 3.1.1.5
   2-Acyl-sn-glycero-3-phosphoethanolamine (n-C12:0) + Water -> laurate + sn-Glycero-3-phosphoethanolamine + proton  (cytosol)
   Genes: BCSJ1_RS20120 or BCSJ1_RS21505

180. Lysophospholipase L2 (2-acylglycerophosphoethanolamine, n-C14:0) (LPLIPAL2E140), EC 3.1.1.5
   2-Acyl-sn-glycero-3-phosphoethanolamine (n-C14:0) + Water -> sn-Glycero-3-phosphoethanolamine + proton + tetradecanoate (n-C14:0)  (cytosol)
   Genes: BCSJ1_RS20120 or BCSJ1_RS21505

181. Lysophospholipase L2 (2-acylglycerophosphoethanolamine, n-C14:1) (LPLIPAL2E141), EC 3.1.1.5
   2-Acyl-sn-glycero-3-phosphoethanolamine (n-C14:1) + Water -> sn-Glycero-3-phosphoethanolamine + proton + tetradecenoate (n-C14:1)  (cytosol)
   Genes: BCSJ1_RS21505 or BCSJ1_RS20120

182. Lysophospholipase L2 (2-acylglycerophosphoethanolamine, n-C16:0) (LPLIPAL2E160), EC 3.1.1.5
   2-Acyl-sn-glycero-3-phosphoethanolamine (n-C16:0) + Water -> sn-Glycero-3-phosphoethanolamine + proton + Hexadecanoate (n-C16:0)  (cytosol)
   Genes: BCSJ1_RS20120 or BCSJ1_RS21505

183. Lysophospholipase L2 (2-acylglycerophosphoethanolamine, n-C16:1) (LPLIPAL2E161), EC 3.1.1.5
   2-Acyl-sn-glycero-3-phosphoethanolamine (n-C16:1) + Water -> sn-Glycero-3-phosphoethanolamine + proton + Hexadecenoate (n-C16:1)  (cytosol)
   Genes: BCSJ1_RS21505 or BCSJ1_RS20120

184. Lysophospholipase L2 (2-acylglycerophosphoethanolamine, n-C18:0) (LPLIPAL2E180), EC 3.1.1.5
   2-Acyl-sn-glycero-3-phosphoethanolamine (n-C18:0) + Water -> sn-Glycero-3-phosphoethanolamine + proton + octadecanoate (n-C18:0)  (cytosol)
   Genes: BCSJ1_RS20120 or BCSJ1_RS21505

185. Lysophospholipase L2 (2-acylglycerophosphoethanolamine, n-C18:1) (LPLIPAL2E181), EC 3.1.1.5
   2-Acyl-sn-glycero-3-phosphoethanolamine (n-C18:1) + Water -> sn-Glycero-3-phosphoethanolamine + proton + octadecenoate (n-C18:1)  (cytosol)
   Genes: BCSJ1_RS21505 or BCSJ1_RS20120

186. Lysophospholipase L2 (2-acylglycerophosphoglycerol, n-C12:0) (LPLIPAL2G120), EC 3.1.1.5
   2-Acyl-sn-glycero-3-phosphoglycerol (n-C12:0) + Water -> laurate + Glycerophosphoglycerol + proton  (cytosol)
   Genes: BCSJ1_RS21505 or BCSJ1_RS20120

187. Lysophospholipase L2 (2-acylglycerophosphoglycerol, n-C14:0) (LPLIPAL2G140), EC 3.1.1.5
   2-Acyl-sn-glycero-3-phosphoglycerol (n-C14:0) + Water -> Glycerophosphoglycerol + proton + tetradecanoate (n-C14:0)  (cytosol)
   Genes: BCSJ1_RS20120 or BCSJ1_RS21505

188. Lysophospholipase L2 (2-acylglycerophosphoglycerol, n-C14:1) (LPLIPAL2G141), EC 3.1.1.5
   2-Acyl-sn-glycero-3-phosphoglycerol (n-C14:1) + Water -> Glycerophosphoglycerol + proton + tetradecenoate (n-C14:1)  (cytosol)
   Genes: BCSJ1_RS20120 or BCSJ1_RS21505

189. Lysophospholipase L2 (2-acylglycerophosphoglycerol, n-C16:0) (LPLIPAL2G160), EC 3.1.1.5
   2-Acyl-sn-glycero-3-phosphoglycerol (n-C16:0) + Water -> Glycerophosphoglycerol + proton + Hexadecanoate (n-C16:0)  (cytosol)
   Genes: BCSJ1_RS21505 or BCSJ1_RS20120

190. Lysophospholipase L2 (2-acylglycerophosphoglycerol, n-C16:1) (LPLIPAL2G161), EC 3.1.1.5
   2-Acyl-sn-glycero-3-phosphoglycerol (n-C16:1) + Water -> Glycerophosphoglycerol + proton + Hexadecenoate (n-C16:1)  (cytosol)
   Genes: BCSJ1_RS21505 or BCSJ1_RS20120

191. Lysophospholipase L2 (2-acylglycerophosphoglycerol, n-C18:0) (LPLIPAL2G180), EC 3.1.1.5
   2-Acyl-sn-glycero-3-phosphoglycerol (n-C18:0) + Water -> Glycerophosphoglycerol + proton + octadecanoate (n-C18:0)  (cytosol)
   Genes: BCSJ1_RS21505 or BCSJ1_RS20120

192. Lysophospholipase L2 (2-acylglycerophosphoglycerol, n-C18:1) (LPLIPAL2G181), EC 3.1.1.5
   2-Acyl-sn-glycero-3-phosphoglycerol (n-C18:1) + Water -> Glycerophosphoglycerol + proton + octadecenoate (n-C18:1)  (cytosol)
   Genes: BCSJ1_RS21505 or BCSJ1_RS20120